Starch and sucrose metabolism in an organism or community that the file does not name
Subsystem of bin33.mdl (vicru93/Community-scale-metabolic-modelling-in-AD), a genome-scale metabolic model of an organism or community that the file does not name. It holds 6 reactions and 12 genes.
The model file names no subsystems; reactions are grouped by the subsystem or pathway that their identifiers have in BiGG, VMH, KEGG or MetaCyc, so a group may be only a fragment of its pathway.

- ATP + Glucose-1-phosphate -> PPi + ADPglucose in the cytosol. ATP:alpha-D-glucose-1-phosphate adenylyltransferase (EC 2.7.7.27), encoded by bin33_SPAdes_re-assembly_contigs.fa_assembly.RAST.CDS.296 and bin33_SPAdes_re-assembly_contigs.fa_assembly.RAST.CDS.295 and bin33_SPAdes_re-assembly_contigs.fa_assembly.RAST.CDS.295_mRNA and bin33_SPAdes_re-assembly_contigs.fa_assembly.RAST.CDS.296_mRNA.
- Maltose + Amylotriose <-> D-Glucose + Maltotetraose in the cytosol. Amylomaltase (maltotriose) (EC 3.2.1.20, 2.4.1.25, 4.2.1.131, 2.4.1.8), encoded by bin33_SPAdes_re-assembly_contigs.fa_assembly.RAST.CDS.166_mRNA and bin33_SPAdes_re-assembly_contigs.fa_assembly.RAST.CDS.166.
- Maltose + Maltotetraose <-> D-Glucose + Maltopentaose in the cytosol. Amylomaltase (maltotetraose) (EC 3.2.1.20, 2.4.1.25, 4.2.1.131, 2.4.1.8), encoded by bin33_SPAdes_re-assembly_contigs.fa_assembly.RAST.CDS.166_mRNA and bin33_SPAdes_re-assembly_contigs.fa_assembly.RAST.CDS.166.
- Maltose + Maltopentaose <-> D-Glucose + Maltohexaose in the cytosol. Amylomaltase (maltopentaose) (EC 3.2.1.20, 2.4.1.25, 4.2.1.131, 2.4.1.8), encoded by bin33_SPAdes_re-assembly_contigs.fa_assembly.RAST.CDS.166_mRNA and bin33_SPAdes_re-assembly_contigs.fa_assembly.RAST.CDS.166.
- H2O + 6-Phosphosucrose <-> D-glucose-6-phosphate + D-Fructose in the cytosol. Sucrose 6-phosphate fructohydrolase (EC 3.2.1.26), encoded by bin33_SPAdes_re-assembly_contigs.fa_assembly.RAST.CDS.643_mRNA and bin33_SPAdes_re-assembly_contigs.fa_assembly.RAST.CDS.639 and bin33_SPAdes_re-assembly_contigs.fa_assembly.RAST.CDS.639_mRNA and bin33_SPAdes_re-assembly_contigs.fa_assembly.RAST.CDS.643.
- H2O + CELB -> 2 D-Glucose in the cytosol. cellobiose glucohydrolase (EC 3.2.1.74, 3.2.1.21), encoded by bin33_SPAdes_re-assembly_contigs.fa_assembly.RAST.CDS.1159_mRNA and bin33_SPAdes_re-assembly_contigs.fa_assembly.RAST.CDS.1159.

Genes: bin33_SPAdes_re-assembly_contigs.fa_assembly.RAST.CDS.166_mRNA, bin33_SPAdes_re-assembly_contigs.fa_assembly.RAST.CDS.166, bin33_SPAdes_re-assembly_contigs.fa_assembly.RAST.CDS.296, bin33_SPAdes_re-assembly_contigs.fa_assembly.RAST.CDS.295, bin33_SPAdes_re-assembly_contigs.fa_assembly.RAST.CDS.295_mRNA, bin33_SPAdes_re-assembly_contigs.fa_assembly.RAST.CDS.296_mRNA, bin33_SPAdes_re-assembly_contigs.fa_assembly.RAST.CDS.643_mRNA, bin33_SPAdes_re-assembly_contigs.fa_assembly.RAST.CDS.639, bin33_SPAdes_re-assembly_contigs.fa_assembly.RAST.CDS.639_mRNA, bin33_SPAdes_re-assembly_contigs.fa_assembly.RAST.CDS.643, bin33_SPAdes_re-assembly_contigs.fa_assembly.RAST.CDS.1159_mRNA, bin33_SPAdes_re-assembly_contigs.fa_assembly.RAST.CDS.1159